One subsystem of 645512.3 (emmamglass/ProbioticsAndWomensHealth), a genome-scale metabolic model of Jonquetella anthropi E3_33 E1: 8 reactions and 6 genes.
The model file names no subsystems; reactions are grouped by the subsystem or pathway that their identifiers have in BiGG, VMH, KEGG or MetaCyc, so a group may be only a fragment of its pathway.
Identifiers like aco:Amico_1000 are KEGG genes, often of other species, which seem to stand in for this genome's matching genes.

1. 5-Amino-6-(5-Phosphoribitylamino)Uracil:Nadp+ 1'-Oxidoreductase, EC 1.1.1.193
   5-Amino-6--5-phosphoribitylaminouracil + NADP <=> NADPH + H+ + 5-Amino-6--5-phosphoribosylaminouracil  (cytosol)
   Genes: aco:Amico_1000

2. 3,4-Dihydroxy-2-butanone 4-phosphate synthase, EC 4.1.99.12
   D-Ribulose5-phosphate => Formate + H+ + 3-4-dihydroxy-2-butanone4-phosphate  (cytosol)
   Genes: tli:Tlie_0901

3. 5-amino-6-(D-ribitylamino)uracil butanedionetransferase, EC 2.5.1.78
   4--1-D-Ribitylamino-5-aminouracil + 3-4-dihydroxy-2-butanone4-phosphate => 6-7-Dimethyl-8--1-D-ribityllumazine + 2 H2O + Phosphate + H+  (cytosol)
   Genes: tai:Taci_1007

4. 6,7-Dimethyl-8-(1-D-ribityl)lumazine:6,7-dimethyl-8-(1-D-ribityl), EC 2.5.1.9
   H+ + 2 6-7-Dimethyl-8--1-D-ribityllumazine => Riboflavin + 4--1-D-Ribitylamino-5-aminouracil  (cytosol)
   Genes: glo:Glov_1750

5. ATP:riboflavin 5'-phosphotransferase, EC 2.7.1.26
   Riboflavin + ATP <=> FMN + ADP  (cytosol)
   Genes: sbr:SY1_23010 or tli:Tlie_0929

6. ATP:FMN adenylyltransferase, EC 2.7.7.2
   ATP + FMN => PPi + FAD  (cytosol)
   Genes: sbr:SY1_23010 or tli:Tlie_0929

7. GTP 7,8-8,9-dihydrolase (diphosphate-forming), EC 3.5.4.25
   3 H2O + GTP => PPi + Formate + 3 H+ + 2,5-Diamino-6-(5'-phosphoribosylamino)-4-pyrimidineone  (cytosol)
   Genes: tli:Tlie_0901

8. 2,5-Diamino-6-hydroxy-4-(5-phosphoribosylamino)-pyrimidine 2-aminohydrolase, EC 3.5.4.26
   2,5-Diamino-6-(5'-phosphoribosylamino)-4-pyrimidineone + H2O + H+ => 5-Amino-6--5-phosphoribosylaminouracil + NH3  (cytosol)
   Genes: aco:Amico_1000

Subsystem: Riboflavin metabolism